One subsystem of AGORA2 Escherichia coli 180050, a genome-scale metabolic model of Escherichia coli 180050, version 2.01: 5 reactions and 8 genes.

- ATP + H+ + Propionate → Propinol adenylate + Diphosphate in the cytosol. Propanoate:CoA ligase (AMP-forming) irreversible, encoded by EC180050_RS22805 or WP_001472719.1.
- Propinol adenylate + CoA ⇌ AMP + H+ + Propanoyl-CoA in the cytosol. Propinol Adenylate:Coa Ligase (AMP-Forming) Ec:6.2.1.17 Ec:6.2.1.1, encoded by WP_001472719.1 or EC180050_RS22805.
- ATP + D-glycerate → 3-Phospho-D-glycerate + ADP + H+ in the cytosol. ATP:(R)-Glycerate 3-Phosphotransferase Ec:2.7.1.31, encoded by (EC180050_RS03185 or WP_000706343.1) or (EC180050_RS09680 or EC180050_RS13880 or WP_000789751.1).
- Isocitrate + NADP+ ⇌ oxalatosuccinate(3-) + H+ + NADPH in the cytosol. Isocitrate:NADP+ Oxidoreductase (Decarboxylating) Ec:1.1.1.42, encoded by EC180050_RS06915.
- oxalatosuccinate(3-) + H+ → 2-Oxoglutarate + CO2 in the cytosol. Oxalosuccinate:NADP+ Oxidoreductase (Decarboxylating) Ec:1.1.1.42, encoded by EC180050_RS06915.

Subsystem: Unassigned